Path2Models BMID000000141990: Polyketide sugar unit biosynthesis
Organism: Rhodococcus erythropolis (strain PR4 / NBRC 100887)
4 reactions and 8 genes.
The model assigns no subsystems; reactions are grouped by the KEGG pathway of their KEGG reaction, so a group may be only a fragment of its pathway. Arrows are two-way because the pipeline did not curate directions.

1. dTDP-6-deoxy-L-talose:NADP+ 4-oxidoreductase (MNXR19172_i), EC 1.1.1.133, 1.1.1.134
   H(+) + dTDP-4-dehydro-6-deoxy-L-mannose(2-) + NADPH <=> NADP(+) + dTDP-6-deoxy-beta-L-mannose  (intracellular)
   Genes: RER_21470 or MetaCyc_GHDE_2168_MONOMER
   KEGG R02776, R02777

2. dTDP-4-dehydro-6-deoxy-D-glucose 3,5-epimerase (MNXR20325_i), EC 5.1.3.13
   dTDP-4-dehydro-6-deoxy-L-mannose(2-) <=> dTDP-4-dehydro-6-deoxy-alpha-D-glucose  (intracellular)
   Genes: RER_02480 or MetaCyc_GHDE_251_MONOMER
   KEGG R06514

3. dTDPglucose 4,6-hydro-lyase (MNXR5009_i), EC 4.2.1.46
   H2O + dTDP-4-dehydro-6-deoxy-alpha-D-glucose <=> dTDP-alpha-D-glucose  (intracellular)
   Genes: RER_02500 or MetaCyc_GHDE_253_MONOMER
   KEGG R06513

4. dTTP:alpha-D-glucose-1-phosphate thymidylyltransferase (MNXR31449_i), EC 2.7.7.24, 2.7.7.33
   H(+) + diphosphate(3-) + dTDP-alpha-D-glucose <=> H(+) + dTTP(3-) + alpha-D-glucose 1-phosphate(2-)  (intracellular)
   Genes: RER_02490 or MetaCyc_GHDE_252_MONOMER
   KEGG R02328